SRR9220378.asm1 (Gibbons-Lab/2021_microbiome_course_data): Lysine biosynthesis
Organism: an organism or community that the file does not name
3 reactions and 3 genes.
The model file names no subsystems; reactions are grouped by the subsystem or pathway that their identifiers have in BiGG, VMH, KEGG or MetaCyc, so a group may be only a fragment of its pathway.

1. E N-acetyl-L,L-diaminopimelate aminotransferase, EC 2.6.1.-
   L-Glutamate + N-Acetyl-L-2-amino-6-oxopimelate <-> 2-Oxoglutarate + N6-Acetyl-LL-2,6-diaminoheptanedioate  (cytosol)
   Genes: k141_10_41

2. N-acetyl-L,L-diaminopimelate deacetylase, EC 3.5.1.47
   H2O + N6-Acetyl-LL-2,6-diaminoheptanedioate <-> LL-2,6-Diaminoheptanedioate + Acetate  (cytosol)
   Genes: k141_10_105

3. Dihydrodipicolinate reductase (NADH) reversible, EC 1.3.1.26
   2,3-Dihydrodipicolinate + H+ + NADH -> NAD+ + 2,3,4,5-Tetrahydrodipicolinate  (cytosol)
   Genes: k141_17_9